Phaseolus_vulgaris_SEED_model (dengxiao01/model_contorl): genome-scale metabolic model of Phaseolus vulgaris
File Pvulgaris-v1.0.sbml in the GitHub repository dengxiao01/model_contorl.

The model has 1121 reactions, 1179 metabolites and 759 genes. Metabolites by compartment: stroma_0 349, cytosol_0 331, mitochondria_0 185, peroxisome_0 118, endoplasmic_Reticulum_0 62, nucleus_0 54, extracellular_0 30, vacuole_0 24, Golgi_0 13, cell_Wall_0 12, mitochondria_IMMem_0 1.
The model file names no subsystems; reactions are grouped by the subsystem or pathway that their identifiers have in BiGG, VMH, KEGG or MetaCyc, so a group may be only a fragment of its pathway.

Subsystems (reactions, genes):
- Transport: 248, 43
- Reactions with no subsystem: 59, 40
- Pyrimidine metabolism: 59, 30
- Purine metabolism: 46, 35
- Glycolysis / Gluconeogenesis: 45, 90
- Phenylpropanoid biosynthesis: 32, 27
- Cysteine and methionine metabolism: 25, 44
- Arginine and proline metabolism: 25, 15
- Fatty acid biosynthesis: 25, 21
- Glycine, serine and threonine metabolism: 24, 24
- Terpenoid backbone biosynthesis: 24, 20
- Nicotinate and nicotinamide metabolism: 22, 13
- Alanine, aspartate and glutamate metabolism: 21, 24
- Ubiquinone and other terpenoid-quinone biosynthesis: 21, 21
- Phenylalanine, tyrosine and tryptophan biosynthesis: 18, 22
- Exchange and demand reactions: 18, 0
- Pentose phosphate pathway: 17, 20
- Citrate cycle (TCA cycle): 16, 20
- Glyoxylate and dicarboxylate metabolism: 15, 22
- Riboflavin metabolism: 15, 10
- Vitamin B6 metabolism: 14, 3
- One carbon pool by folate: 14, 12
- Folate biosynthesis: 14, 2
- superpathway of fatty acid biosynthesis II (plant): 12, 9
- Thiamine metabolism: 11, 9
- Starch and sucrose metabolism: 10, 30
- Histidine metabolism: 10, 9
- Pantothenate and CoA biosynthesis: 9, 8
- long-chain fatty acid activation: 9, 10
- Valine, leucine and isoleucine degradation: 9, 3
- Valine, leucine and isoleucine biosynthesis: 8, 9
- Carbon fixation in photosynthetic organisms: 7, 12
- Glutathione metabolism: 7, 4
- Phenylalanine metabolism: 7, 16
- Pyruvate metabolism: 6, 10
- suberin monomers biosynthesis: 6, 7
- C4 photosynthetic carbon assimilation cycle, NADP-ME type: 6, 0
- Cutin, suberine and wax biosynthesis: 6, 3
- fatty acid elongation -- saturated: 6, 2
- (aminomethyl)phosphonate degradation: 5, 7
- Lysine biosynthesis: 5, 6
- oleate biosynthesis I (plants): 5, 14
- oxygenic photosynthesis: 5, 20
- superpathway of acetyl-CoA biosynthesis: 5, 5
- Pentose and glucuronate interconversions: 4, 9
- Sulfur metabolism: 4, 3
- Flavonoid biosynthesis: 4, 14
- C4 photosynthetic carbon assimilation cycle, NAD-ME type: 4, 0
- 2-oxoisovalerate decarboxylation to isobutanoyl-CoA: 4, 4
- ubiquinol-9 biosynthesis (prokaryotic): 4, 2
- superpathway of branched chain amino acid biosynthesis: 4, 3
- NAD/NADH phosphorylation and dephosphorylation: 3, 1
- Nitrogen metabolism: 3, 3
- Cyanoamino acid metabolism: 3, 2
- Biotin metabolism: 3, 2
- ophiobolin F biosynthesis: 3, 2
- octane oxidation: 3, 10
- fatty acid salvage: 3, 10
- heterolactic fermentation: 3, 2
- phytyl diphosphate biosynthesis: 3, 1
- cis-vaccenate biosynthesis: 3, 7
- 2-oxoglutarate decarboxylation to succinyl-CoA: 3, 4
- L-methionine biosynthesis I: 3, 3
- ubiquinol-9 biosynthesis (eukaryotic): 3, 2
- chlorophyll a biosynthesis II: 3, 1
- monolignol glucosides biosynthesis: 3, 0
- gamma-linolenate biosynthesis II (animals): 3, 10
- molybdenum cofactor biosynthesis: 3, 2
- thioredoxin pathway: 3, 3
- C4 photosynthetic carbon assimilation cycle, PEPCK type: 3, 0
- itaconate biosynthesis I: 3, 0
- Fatty Acid Degradation: 2, 4
- Glycerophospholipid metabolism: 2, 6
- Amino sugar and nucleotide sugar metabolism: 2, 5
- Galactose metabolism: 2, 9
- Ascorbate and aldarate metabolism: 2, 7
- Fructose and mannose metabolism: 2, 3
- biotin biosynthesis I: 2, 4
- superpathway of purine nucleotides de novo biosynthesis II: 2, 4
- pyrimidine deoxyribonucleotides de novo biosynthesis III: 2, 4
- L-methionine biosynthesis II (plants): 2, 1
- superpathway of ammonia assimilation (plants): 2, 1
- pyridoxal 5'-phosphate biosynthesis II: 2, 2
- phylloquinol biosynthesis: 2, 1
- cutin biosynthesis: 2, 2
- thiazole biosynthesis III (eukaryotes): 2, 2
- assimilatory sulfate reduction II: 2, 1
- ribose phosphorylation: 2, 1
- sucrose degradation II (sucrose synthase): 2, 6
- pyruvate fermentation to ethanol II: 1, 3
- superpathway of chorismate metabolism: 1, 1
- S-methyl-L-methionine cycle: 1, 1
- Fatty acid elongation: 1, 2
- N-glucosylnicotinate metabolism: 1, 0
- Synthesis and degradation of ketone bodies: 1, 3
- Tyrosine metabolism: 1, 3
- L-lysine biosynthesis I: 1, 2
- beta-Alanine metabolism: 1, 1
- ATP biosynthesis: 1, 4
- superpathway of histidine, purine, and pyrimidine biosynthesis: 1, 1
- sporopollenin precursors biosynthesis: 1, 2
- Biosynthesis of unsaturated fatty acids: 1, 2
- glycerol-3-phosphate to cytochrome bo oxidase electron transfer: 1, 2
- L-methionine salvage from L-homocysteine: 1, 3
- aerobic respiration I (cytochrome c): 1, 4
- superpathway of cytosolic glycolysis (plants), pyruvate dehydrogenase and TCA cycle: 1, 4
- nitrate reduction II (assimilatory): 1, 1
- mannitol degradation II: 1, 4
- mixed acid fermentation: 1, 6
- plastoquinol-9 biosynthesis I: 1, 2
- UDP-beta-L-arabinose biosynthesis II (from beta-L-arabinose): 1, 2
- luteolin biosynthesis: 1, 2
- pyridine nucleotide cycling (plants): 1, 2
- methylerythritol phosphate pathway II: 1, 1
- 5'-deoxyadenosine degradation I: 1, 0

Biomass reaction Plant Leaf Core auto biomass: 30 H2O [cytosol_0] + 30.027 ATP [cytosol_0] + 0.0003 NAD [cytosol_0] + 0.00015 NADH [cytosol_0] + 0.0001 NADPH [cytosol_0] + 0.00013 NADP [cytosol_0] + 0.000136 CoA [cytosol_0] + 0.0001 FAD [cytosol_0] + 0.0001 Pyridoxal phosphate [cytosol_0] + 0.000543 S-Adenosyl-L-methionine [cytosol_0] + 0.13 L-Glutamate [cytosol_0] + 0.0757 Oxaloacetate [cytosol_0] + 0.15 Glycine [cytosol_0] + 0.161 L-Alanine [cytosol_0] + 0.026 GTP [cytosol_0] + 0.096 L-Lysine [cytosol_0] + 0.098 L-Aspartate [cytosol_0] + 0.0001 FMN [cytosol_0] + 0.11 L-Arginine [cytosol_0] + 0.026 CTP [cytosol_0] + 0.071 L-Glutamine [cytosol_0] + 0.1 L-Serine [cytosol_0] + 0.0001 TPP [cytosol_0] + 0.049 L-Methionine [cytosol_0] + 0.027 UTP [cytosol_0] + 0.024 L-Tryptophan [cytosol_0] + 0.074 L-Phenylalanine [cytosol_0] + 0.049 L-Tyrosine [cytosol_0] + 0.13 Glycerol-3-phosphate [cytosol_0] + 0.029 L-Cysteine [cytosol_0] + 0.0001 Tetrahydrofolate [cytosol_0] + 0.21 Cl- [cytosol_0] + 0.0001 BIOT [cytosol_0] + 0.172 L-Leucine [cytosol_0] + 0.03 dATP [cytosol_0] + 0.038 L-Histidine [cytosol_0] + 0.0001 5-10-Methylenetetrahydrofolate [cytosol_0] + 0.096 L-Proline [cytosol_0] + 0.037 L-Malate [cytosol_0] + 0.056 L-Asparagine [cytosol_0] + 0.013 Citrate [cytosol_0] + 0.127 L-Valine [cytosol_0] + 0.039 L-Lactate [cytosol_0] + 0.096 L-Threonine [cytosol_0] + 0.766 UDP-xylose [cytosol_0] + 0.0001 10-Formyltetrahydrofolate [cytosol_0] + 0.307 K+ [cytosol_0] + 0.329 Palmitate [cytosol_0] + 0.026 dGTP [cytosol_0] + 0.083 L-Isoleucine [cytosol_0] + 0.086 cis-Aconitate [cytosol_0] + 0.0001 5-Methyltetrahydrofolate [cytosol_0] + 0.0001 5-10-Methenyltetrahydrofolate [cytosol_0] + 0.026 dCTP [cytosol_0] + 0.03 TTP [cytosol_0] + 0.015 Oleate [cytosol_0] + 0.55 4-Coumarate [cytosol_0] + 0.001 Phosphopantetheine [cytosol_0] + 0.076 Ferulate [cytosol_0] + 0.011 ocdca [cytosol_0] + 0.0001 5-Formyltetrahydrofolate [cytosol_0] + 0.000975 Phytonadiol [stroma_0] + 0.0377 beta-D-Ribofuranose [cytosol_0] + 0.000155 Plastoquinol-9 [cytosol_0] + 1.59 ALPHA-D-GLUCOSE [cytosol_0] + 0.0001 2,3-dimethoxy-5-methyl-6-[(2E,6E,10E,14E,18E,22E,26E,30E)-3,7,11,15,19,23,27,31,35-nonamethylhexatriaconta-2,6,10,14,18,22,26,30,34-nonaen-1-yl]benzene-1,4-diol [cytosol_0] + 0.2271 FRUCTOSE [cytosol_0] => 30 ADP [cytosol_0] + 30 Phosphate [cytosol_0] + 0.218 PPi [cytosol_0] + 0.766 UDP [cytosol_0] + 30 H+ [cytosol_0] + Biomass [cytosol_0]

Biomass reaction Plant Leaf auto biomass: 30 H2O [cytosol_0] + 30.027 ATP [cytosol_0] + 0.0003 NAD [cytosol_0] + 0.00015 NADH [cytosol_0] + 0.0001 NADPH [cytosol_0] + 0.00013 NADP [cytosol_0] + 0.000136 CoA [cytosol_0] + 0.0001 FAD [cytosol_0] + 0.0001 Pyridoxal phosphate [cytosol_0] + 0.000543 S-Adenosyl-L-methionine [cytosol_0] + 0.13 L-Glutamate [cytosol_0] + 0.0757 Oxaloacetate [cytosol_0] + 0.15 Glycine [cytosol_0] + 0.161 L-Alanine [cytosol_0] + 0.026 GTP [cytosol_0] + 0.096 L-Lysine [cytosol_0] + 0.098 L-Aspartate [cytosol_0] + 0.0001 FMN [cytosol_0] + 0.11 L-Arginine [cytosol_0] + 0.026 CTP [cytosol_0] + 0.071 L-Glutamine [cytosol_0] + 0.1 L-Serine [cytosol_0] + 0.0001 TPP [cytosol_0] + 0.0066 L-Ascorbate [cytosol_0] + 0.049 L-Methionine [cytosol_0] + 0.027 UTP [cytosol_0] + 0.024 L-Tryptophan [cytosol_0] + 0.074 L-Phenylalanine [cytosol_0] + 0.049 L-Tyrosine [cytosol_0] + 0.13 Glycerol-3-phosphate [cytosol_0] + 0.029 L-Cysteine [cytosol_0] + 0.0001 Tetrahydrofolate [cytosol_0] + 0.21 Cl- [cytosol_0] + 0.0001 BIOT [cytosol_0] + 0.172 L-Leucine [cytosol_0] + 0.03 dATP [cytosol_0] + 0.038 L-Histidine [cytosol_0] + 0.0001 5-10-Methylenetetrahydrofolate [cytosol_0] + 0.096 L-Proline [cytosol_0] + 0.037 L-Malate [cytosol_0] + 0.056 L-Asparagine [cytosol_0] + 0.013 Citrate [cytosol_0] + 0.127 L-Valine [cytosol_0] + 0.039 L-Lactate [cytosol_0] + 0.096 L-Threonine [cytosol_0] + 0.766 UDP-xylose [cytosol_0] + 0.0001 10-Formyltetrahydrofolate [cytosol_0] + 0.307 K+ [cytosol_0] + 0.329 Palmitate [cytosol_0] + 0.026 dGTP [cytosol_0] + 0.083 L-Isoleucine [cytosol_0] + 0.086 cis-Aconitate [cytosol_0] + 0.0001 5-Methyltetrahydrofolate [cytosol_0] + 0.0001 5-10-Methenyltetrahydrofolate [cytosol_0] + 0.026 dCTP [cytosol_0] + 0.03 TTP [cytosol_0] + 0.015 Oleate [cytosol_0] + 0.55 4-Coumarate [cytosol_0] + 0.001 Phosphopantetheine [cytosol_0] + 0.076 Ferulate [cytosol_0] + 0.011 ocdca [cytosol_0] + 0.0026 beta-Carotene [cytosol_0] + 0.00033 Vitamin E [cytosol_0] + 0.0001 5-Formyltetrahydrofolate [cytosol_0] + 0.000975 Phytonadiol [stroma_0] + 0.0377 beta-D-Ribofuranose [cytosol_0] + 0.000155 Plastoquinol-9 [cytosol_0] + 1.59 ALPHA-D-GLUCOSE [cytosol_0] + 0.0001 2,3-dimethoxy-5-methyl-6-[(2E,6E,10E,14E,18E,22E,26E,30E)-3,7,11,15,19,23,27,31,35-nonamethylhexatriaconta-2,6,10,14,18,22,26,30,34-nonaen-1-yl]benzene-1,4-diol [cytosol_0] + 0.2271 FRUCTOSE [cytosol_0] => 30 ADP [cytosol_0] + 30 Phosphate [cytosol_0] + 0.218 PPi [cytosol_0] + 0.766 UDP [cytosol_0] + 30 H+ [cytosol_0] + Biomass [cytosol_0]